Exchange/demand reaction in Enterococcus faecium ATCC 8459
Subsystem of AGORA2 Enterococcus faecium ATCC 8459, a genome-scale metabolic model of Enterococcus faecium ATCC 8459, version 2.01. It holds 167 reactions and 128 genes.

reaction | equation | compartment | EC | gene rule | PMID
Demand for ATP, Cytosolic | ATP + Water => ADP + proton + hydrogenphosphate | cytosol | - | - | -
DNA replication | => DNA replication | cytosol | - | I581_RS12355 and (WP_002296973.1 or I581_RS12425) and I581_RS06090 and I581_RS13725 and I581_RS13720 and I581_RS07340 and (I581_RS15275 or I581_RS13140 or I581_RS07645) and I581_RS14190 and I581_RS10275 and I581_RS06095 and unknown gene and (dnaG [WP_002289497.1] or I581_RS12460) and (I581_RS06080 or gyrB [WP_002288364.1]) and I581_RS06790 and I581_RS12420 and (WP_002310999.1 or I581_RS06065 or I581_RS15115 or ssb [WP_002288368.1]) and unknown gene and I581_RS10250 and (I581_RS07095 or I581_RS09790) and I581_RS05575 and (WP_002288411.1 or I581_RS13675) and I581_RS07345 and (I581_RS06075 or WP_002333197.1) | -
Protein biosynthesis | => Protein biosynthesis | cytosol | - | I581_RS05755 and I581_RS06625 and I581_RS08590 and unknown gene and I581_RS11515 and I581_RS10115 and I581_RS05455 and I581_RS05750 and I581_RS05770 and I581_RS14415 and I581_RS14410 and I581_RS06425 and I581_RS08540 and I581_RS05800 and I581_RS05805 and I581_RS05000 and (I581_RS05210 or I581_RS05760) and I581_RS05765 and I581_RS06050 and (I581_RS06905 or tilS [WP_002287414.1]) and I581_RS06100 and I581_RS05830 and I581_RS10125 and I581_RS05815 and I581_RS13175 and I581_RS10335 and I581_RS10900 and I581_RS08545 and I581_RS12185 and I581_RS14420 and I581_RS05850 and I581_RS05780 and I581_RS11525 and I581_RS04995 and I581_RS06420 and I581_RS06615 and I581_RS10450 and I581_RS07325 and I581_RS04420 and I581_RS06930 and I581_RS05745 and I581_RS11520 and I581_RS05705 and I581_RS05730 and I581_RS07705 and I581_RS08180 and I581_RS05690 and I581_RS08355 and I581_RS05825 and I581_RS06070 and I581_RS07330 and I581_RS05635 and I581_RS05845 and I581_RS14195 and I581_RS14680 and I581_RS07335 and I581_RS06060 and I581_RS07685 and (I581_RS11565 or I581_RS07830) and I581_RS11735 and I581_RS11740 and I581_RS05810 and I581_RS05790 and I581_RS05740 and I581_RS05700 and (WP_002287372.1 or I581_RS06800) and I581_RS05820 and I581_RS05775 and I581_RS06170 and I581_RS09940 and I581_RS13115 and I581_RS08155 and I581_RS05735 and I581_RS05795 and I581_RS05710 and I581_RS05785 and I581_RS05320 | -
RNA transcription | => RNA transcription | cytosol | - | (I581_RS06105 or rnpA [WP_002295255.1]) and (rnc [WP_002287896.1] or I581_RS05580 or E6A31_RS12735 [WP_002293091.1]) and I581_RS06340 and unknown gene and I581_RS11355 and I581_RS12325 and I581_RS05695 and I581_RS11360 and (WP_010738734.1 or I581_RS12455) and I581_RS07635 and unknown gene and (I581_RS08055 or I581_RS06335) and I581_RS08160 | -
Boundary reactions, cytosol, leaves the system: 2-(Hydroxymethyl)phenol; 4-Hydroxy-benzyl alcohol; 5-deoxyribose; Hydroquinone; Sodium; teichuronic acid (GlcA + GalNac, 45 repeating unit).
Boundary reactions, cytosol, both ways: 4,5-dihydroxy-2,3-pentanedione; Produced biomass; Peptidoglycan polymer (n-1 subunits).
Boundary reactions, extracellular space, both ways: 1,2-Diacyl-sn-glycerol (dioctadecanoyl, n-C18:0); 1,5-Diaminopentane; 2-Oxobutanoate; L-dopa; 4-Aminobutanoate; 4-Amino-5-hydroxymethyl-2-methylpyrimidine; 7-Aminoclonazepam; chenodeoxycholate; Acetate; Acetaldehyde; N-acetyl-D-glucosamine; (R)-Acetoin; Adenosine; Adenosylcobalamin; D-alanine; L-alanine; L-alanyl-L-aspartate; L-alanyl-L-glutamine; L-alanyl-L-glutamate; L-alanylglycine; L-alanyl-L-histidine; L-alanyl-L-leucine; L-alanyl-L-threonine; 7-Amino Nitrozepam; L-arabinose; Arabinotriose; Arbutin; L-arginine; Arsenobetaine; Biotin; calcium(2+); Cadmium; cellobiose; L-cysteinylglycine; Chloramphenicol; Choline; Cholate; Choline sulfate; Citrate; Chloride; Carbon dioxide; Co2+; L-Carnitine; crotonobetaine; Cu2+; Clonazepam; deoxycholic acid; Gemcitabine; 2,2-Difluorodeoxyuridine; glycochenodeoxycholate; 1,4-Dihydroxy-2-naphthoate; Dopamine; 2-deoxy-D-ribose; Ethanol; Fe2+; Fe3+; Ferrichrome; Folate; Formate; D-Fructose; Fumarate; D-Galactose; galactitol; D-Glucosamine; gamma-butyrobetaine; glycocholate; D-glucose; L-glutamine; L-glutamate; Glycine; Glycyl-L-asparagine; Glycyl-L-aspartate; glycine betaine; Glycerol; Gly-Cys; Glycyl-L-glutamine; Glycyl-L-glutamate; Glycylleucine; Glycyl-L-methionine; Glycylphenylalanine; Glycylproline; Glycyl-L-tyrosine; proton; Water; Hg2+; L-histidine; Hypoxanthine; L-isoleucine; potassium; Kestose (2 fru, 1 glc inulin-type fructo-oligosaccharide); Kestopentaose (4 fru, 1 glc inulin-type fructo-oligosaccharide); Kestotetraose (3 fru, 1 glc inulin-type fructo-oligosaccharide); D-lactate; L-lactate; Lactulose; Lactose; L-leucine; L-lysine; Maltose; Maltohexaose; maltotriose; D-Mannose; D-Methionine; L-methionine; L-methionyl-L-alanine; L-methionine-R-sulfoxide; L-Methionine Sulfoxide; magnesium; Mn2+; D-Mannitol; Menaquinone 7; Menaquinone 8; Sodium; Nicotinate; Nitrosochloramphenicol; Ammonium; Nitrite; Nitrazepam, Benzalin, Neozepam; O2; Ornithine; Lead; Protoheme; hydrogenphosphate; (R)-Pantothenate; L-proline; Putrescine; Ubiquinone-8; D-ribose; Riboflavin; Salicin; D-glucitol; D-serine; L-serine; Siroheme; sulfate; Spermidine; Stachyose; Succinate; Sucrose; Taurine; taurocholate; taurochenodeoxycholate; Taurodeoxycholic acid; Thiamin; L-threonine; Trehalose; L-tryptophan; Tyramine; L-tyrosine; uracil.
Boundary reactions, extracellular space, both ways: L-valine; Xanthine; aldehydo-D-xylose; Zinc.